Metabolic pathways - Pyrobaculum arsenaticum (part 3 of 4)
KEGG pathway pas01100
Organism: Pyrobaculum arsenaticum (Prokaryotes > Archaea > Thermoproteota > Pyrobaculum)
Derived from the reference map by orthology, which does not show that the pathway is active here.

[Menaquinone biosynthesis, modified futalosine pathway (module M00931, partly present)]
1. Chorismate <=> 3-[(1-Carboxyvinyl)oxy]benzoate. Reaction R10666. No gene is listed for this step.
2. 3-[(1-Carboxyvinyl)oxy]benzoate <=> 6-Amino-6-deoxyfutalosine. S-Adenosyl-L-methionine + 3-[(1-Carboxyvinyl)oxy]benzoate + H2O <=> 6-Amino-6-deoxyfutalosine + L-Methionine + HCO3- (R10667, EC 2.5.1.120). Catalysed by aminodeoxyfutalosine synthase: Pars_0220.
3. 6-Amino-6-deoxyfutalosine <=> Dehypoxanthine futalosine. Reaction R10668. No gene is listed for this step.
4. Dehypoxanthine futalosine <=> Cyclic dehypoxanthine futalosine. Dehypoxanthine futalosine + S-Adenosyl-L-methionine <=> Cyclic dehypoxanthine futalosine + 5'-Deoxyadenosine + L-Methionine (R08588, EC 1.21.98.1). Catalysed by cyclic dehypoxanthinyl futalosine synthase: Pars_0217.
5. Cyclic dehypoxanthine futalosine <=> 1,4-Dihydroxy-6-naphthoate. Cyclic dehypoxanthine futalosine <=> 1,4-Dihydroxy-6-naphthoate + Glycerone (R08589, EC 4.1.99.29). Catalysed by 5,8-dihydroxy-2-naphthoate synthase: Pars_0462.

[Thiamine salvage pathway, HMP/HET => TMP (module M00899, partly present)]
1. 5-(2-Hydroxyethyl)-4-methylthiazole <=> 4-Methyl-5-(2-phosphooxyethyl)thiazole. Reaction R04448. No gene is listed for this step.
2. New starting compound: 4-Amino-5-hydroxymethyl-2-methylpyrimidine <=> 4-Amino-2-methyl-5-(phosphooxymethyl)pyrimidine. ATP + 4-Amino-5-hydroxymethyl-2-methylpyrimidine <=> ADP + 4-Amino-2-methyl-5-(phosphooxymethyl)pyrimidine (R03471, EC 2.7.1.49). Catalysed by hydroxymethylpyrimidine kinase / phosphomethylpyrimidine kinase / thiamine-phosphate diphosphorylase: Pars_0839.
3. 4-Amino-2-methyl-5-(phosphooxymethyl)pyrimidine <=> 4-Amino-5-hydroxymethyl-2-methylpyrimidine diphosphate. Reaction R04509 (Pars_0839), as in step 4 of module M00896.
4. 4-Amino-5-hydroxymethyl-2-methylpyrimidine diphosphate + 4-Methyl-5-(2-phosphooxyethyl)thiazole <=> Thiamin monophosphate. 4-Amino-5-hydroxymethyl-2-methylpyrimidine diphosphate + 4-Methyl-5-(2-phosphooxyethyl)thiazole <=> Diphosphate + Thiamin monophosphate (R03223, EC 2.5.1.3). Catalysed by hydroxymethylpyrimidine kinase / phosphomethylpyrimidine kinase / thiamine-phosphate diphosphorylase: Pars_0839; thiamine-phosphate diphosphorylase: Pars_0919.

[Serine biosynthesis, glycerate-3P => serine (module M00020, partly present)]
1. 3-Phospho-D-glycerate <=> 3-Phosphonooxypyruvate. 3-Phospho-D-glycerate + NAD+ <=> 3-Phosphonooxypyruvate + NADH + H+ (R01513, EC 1.1.1.95). Catalysed by D-3-phosphoglycerate dehydrogenase / 2-oxoglutarate reductase: Pars_1736.
2. 3-Phosphonooxypyruvate <=> O-Phospho-L-serine. Reaction R04173. No gene is listed for this step.
3. O-Phospho-L-serine <=> L-Serine. O-Phospho-L-serine + H2O <=> L-Serine + Orthophosphate (R00582, EC 3.1.3.3). Catalysed by phosphoserine phosphatase: Pars_2080.

[Heme biosynthesis, archaea, siroheme => heme (module M00847, partly present)]
1. Siroheme <=> 12,18-Didecarboxysiroheme. Reaction R12000. No gene is listed for this step.
2. 12,18-Didecarboxysiroheme <=> Fe-coproporphyrin III (R12001). Catalysed by Fe-coproporphyrin III synthase: Pars_2244.
3. Fe-coproporphyrin III <=> Heme. Fe-coproporphyrin III + 2 S-Adenosyl-L-methionine <=> Heme + 2 CO2 + 2 5'-Deoxyadenosine + 2 L-Methionine (R12002, EC 1.3.98.6). Catalysed by AdoMet-dependent heme synthase: Pars_2255.

[dTDP-6-deoxy-L-Tal biosynthesis, Glc-1P => dTDP-6-deoxy-L-Tal (module M01022, partly present)]
1. D-Glucose 1-phosphate <=> dTDP-glucose. dTTP + D-Glucose 1-phosphate <=> Diphosphate + dTDP-glucose (R02328, EC 2.7.7.24). Catalysed by glucose-1-phosphate thymidylyltransferase: Pars_1777.
2. dTDP-glucose <=> dTDP-4-oxo-6-deoxy-D-glucose. Reaction R06513. No gene is listed for this step.
3. dTDP-4-oxo-6-deoxy-D-glucose <=> dTDP-4-dehydro-beta-L-rhamnose (R06514, EC 5.1.3.13). Catalysed by dTDP-4-dehydrorhamnose 3,5-epimerase: Pars_0353.
4. dTDP-4-dehydro-beta-L-rhamnose <=> dTDP-6-deoxy-beta-L-talose. Reaction R10190 or R02776. No gene is listed for this step.

[Further reactions]
- Acetoacetyl-[acp] <=> (3R)-3-Hydroxybutanoyl-[acyl-carrier protein]. (3R)-3-Hydroxybutanoyl-[acyl-carrier protein] + NADP+ <=> Acetoacetyl-[acp] + NADPH + H+ (R04533, EC 1.1.1.100). Catalysed by 3-oxoacyl-[acyl-carrier protein] reductase: Pars_0047, Pars_2015, Pars_2207.
- 3-Oxohexanoyl-[acp] <=> (3R)-3-Hydroxyhexanoyl-[acyl-carrier protein]. (3R)-3-Hydroxyhexanoyl-[acyl-carrier protein] + NADP+ <=> 3-Oxohexanoyl-[acp] + NADPH + H+ (R04953, EC 1.1.1.100). Catalysed by 3-oxoacyl-[acyl-carrier protein] reductase: Pars_0047, Pars_2015, Pars_2207.
- 3-Oxooctanoyl-[acp] <=> (3R)-3-Hydroxyoctanoyl-[acyl-carrier protein]. (3R)-3-Hydroxyoctanoyl-[acyl-carrier protein] + NADP+ <=> 3-Oxooctanoyl-[acp] + NADPH + H+ (R04536, EC 1.1.1.100). Catalysed by 3-oxoacyl-[acyl-carrier protein] reductase: Pars_0047, Pars_2015, Pars_2207.
- 3-Oxodecanoyl-[acp] <=> (3R)-3-Hydroxydecanoyl-[acyl-carrier protein]. (3R)-3-Hydroxydecanoyl-[acyl-carrier protein] + NADP+ <=> 3-Oxodecanoyl-[acp] + NADPH (R04534, EC 1.1.1.100). Catalysed by 3-oxoacyl-[acyl-carrier protein] reductase: Pars_0047, Pars_2015, Pars_2207.
- 3-Oxododecanoyl-[acp] <=> (3R)-3-Hydroxydodecanoyl-[acyl-carrier protein]. (3R)-3-Hydroxydodecanoyl-[acyl-carrier protein] + NADP+ <=> 3-Oxododecanoyl-[acp] + NADPH + H+ (R04964, EC 1.1.1.100). Catalysed by 3-oxoacyl-[acyl-carrier protein] reductase: Pars_0047, Pars_2015, Pars_2207.
- 3-Oxotetradecanoyl-[acp] <=> (3R)-3-Hydroxytetradecanoyl-[acyl-carrier protein]. (3R)-3-Hydroxytetradecanoyl-[acyl-carrier protein] + NADP+ <=> 3-Oxotetradecanoyl-[acp] + NADPH + H+ (R04566, EC 1.1.1.100). Catalysed by 3-oxoacyl-[acyl-carrier protein] reductase: Pars_0047, Pars_2015, Pars_2207.
- 3-Oxohexadecanoyl-[acp] <=> (3R)-3-Hydroxypalmitoyl-[acyl-carrier protein]. (3R)-3-Hydroxypalmitoyl-[acyl-carrier protein] + NADP+ <=> 3-Oxohexadecanoyl-[acp] + NADPH + H+ (R04543, EC 1.1.1.100). Catalysed by 3-oxoacyl-[acyl-carrier protein] reductase: Pars_0047, Pars_2015, Pars_2207.
- 3-Oxopalmitoyl-CoA <=> Tetradecanoyl-CoA + Acetyl-CoA. Tetradecanoyl-CoA + Acetyl-CoA <=> CoA + 3-Oxopalmitoyl-CoA (R03991, EC 2.3.1.16). Catalysed by acetyl-CoA acyltransferase: Pars_1071.
- 3-Oxotetradecanoyl-CoA <=> Lauroyl-CoA + Acetyl-CoA. Lauroyl-CoA + Acetyl-CoA <=> CoA + 3-Oxotetradecanoyl-CoA (R03858, EC 2.3.1.16). Catalysed by acetyl-CoA acyltransferase: Pars_1071.
- 3-Oxododecanoyl-CoA <=> Decanoyl-CoA + Acetyl-CoA. Decanoyl-CoA + Acetyl-CoA <=> CoA + 3-Oxododecanoyl-CoA (R04742, EC 2.3.1.16). Catalysed by acetyl-CoA acyltransferase: Pars_1071.
- 3-Oxodecanoyl-CoA <=> Octanoyl-CoA + Acetyl-CoA. Octanoyl-CoA + Acetyl-CoA <=> CoA + 3-Oxodecanoyl-CoA (R03778, EC 2.3.1.16). Catalysed by acetyl-CoA acyltransferase: Pars_1071.
- 3-Oxooctanoyl-CoA <=> Hexanoyl-CoA + Acetyl-CoA. Hexanoyl-CoA + Acetyl-CoA <=> CoA + 3-Oxooctanoyl-CoA (R04747, EC 2.3.1.16). Catalysed by acetyl-CoA acyltransferase: Pars_1071.
- 3-Oxohexanoyl-CoA <=> Butanoyl-CoA + Acetyl-CoA. Acetyl-CoA + Butanoyl-CoA <=> CoA + 3-Oxohexanoyl-CoA (R01177, EC 2.3.1.16, 2.3.1.9). Catalysed by acetyl-CoA C-acetyltransferase: Pars_0309, Pars_0457, Pars_0795; acetyl-CoA acyltransferase: Pars_1071.
- Propenoyl-CoA <=> Propanoyl-CoA. Propanoyl-CoA + NADP+ <=> Propenoyl-CoA + NADPH + H+ (R00919, EC 1.3.1.84). Catalysed by acryloyl-coenzyme A reductase: Pars_2114.
- Catechol <=> 2-Hydroxymuconate semialdehyde. Catechol + Oxygen <=> 2-Hydroxymuconate semialdehyde (R00816, EC 1.13.11.2). Catalysed by catechol 2,3-dioxygenase: Pars_0551.
- 4-Methylcatechol <=> 2-Hydroxy-5-methyl-cis,cis-muconic semialdehyde. 4-Methylcatechol + Oxygen <=> 2-Hydroxy-5-methyl-cis,cis-muconic semialdehyde (R05295, EC 1.13.11.2). Catalysed by catechol 2,3-dioxygenase: Pars_0551.
- 3-Oxo-OPC8-CoA <=> OPC6-CoA. OPC6-CoA + Acetyl-CoA <=> CoA + 3-Oxo-OPC8-CoA (R07891, EC 2.3.1.16). Catalysed by acetyl-CoA acyltransferase: Pars_1071.
- 3-Oxo-OPC6-CoA <=> OPC4-CoA. OPC4-CoA + Acetyl-CoA <=> CoA + 3-Oxo-OPC6-CoA (R07895, EC 2.3.1.16). Catalysed by acetyl-CoA acyltransferase: Pars_1071.
- 3-Oxo-OPC4-CoA <=> (+)-7-Isojasmonic acid CoA. (+)-7-Isojasmonic acid CoA + Acetyl-CoA <=> CoA + 3-Oxo-OPC4-CoA (R07899, EC 2.3.1.16). Catalysed by acetyl-CoA acyltransferase: Pars_1071.
- Dolichyl phosphate <=> N-Acetyl-D-glucosaminyldiphosphodolichol. UDP-N-acetyl-alpha-D-glucosamine + Dolichyl phosphate <=> UMP + N-Acetyl-D-glucosaminyldiphosphodolichol (R05969, EC 2.7.8.15). Catalysed by UDP-N-acetylglucosamine--dolichyl-phosphate N-acetylglucosaminephosphotransferase: Pars_1969.
- (GlcNAc)2 (Man)3 (PP-Dol)1 <=> (GlcNAc)2 (Man)4 (PP-Dol)1. G00005 + GDP-D-mannose <=> G10526 + GDP (R06127, EC 2.4.1.131). Catalysed by alpha-1,2-mannosyltransferase: Pars_0381.
- (GlcNAc)2 (Man)4 (PP-Dol)1 <=> (GlcNAc)2 (Man)5 (PP-Dol)1. G10526 + GDP-D-mannose <=> G00006 + GDP (R06128, EC 2.4.1.131). Catalysed by alpha-1,2-mannosyltransferase: Pars_0381.
- 2-Oxoglutarate <=> L-Glutamate. L-Glutamate + NADP+ + H2O <=> 2-Oxoglutarate + Ammonia + NADPH + H+ (R00248, EC 1.4.1.13). Catalysed by glutamate synthase (NADPH) small chain: Pars_1365.
- D-Fructose 1,6-bisphosphate <=> D-Fructose 6-phosphate. D-Fructose 1,6-bisphosphate + H2O <=> D-Fructose 6-phosphate + Orthophosphate (R00762, EC 3.1.3.11). Catalysed by fructose 1,6-bisphosphate aldolase/phosphatase: Pars_0141.
- 6-(Hydroxymethyl)-7,8-dihydropterin <=> 6-Hydroxymethyl-7,8-dihydropterin diphosphate. ATP + 6-(Hydroxymethyl)-7,8-dihydropterin <=> AMP + 6-Hydroxymethyl-7,8-dihydropterin diphosphate (R03503, EC 2.7.6.3). Catalysed by 2-amino-4-hydroxy-6-hydroxymethyldihydropteridine diphosphokinase: Pars_1542.
- 6-(Hydroxymethyl)-7,8-dihydropterin <=> Dihydropteroate. 6-(Hydroxymethyl)-7,8-dihydropterin + 4-Aminobenzoate <=> Dihydropteroate + H2O (R03066, EC 2.5.1.15). Catalysed by dihydropteroate synthase: Pars_1313.
- 6-Hydroxymethyl-7,8-dihydropterin diphosphate <=> Dihydropteroate. 6-Hydroxymethyl-7,8-dihydropterin diphosphate + 4-Aminobenzoate <=> Diphosphate + Dihydropteroate (R03067, EC 2.5.1.15). Catalysed by dihydropteroate synthase: Pars_1313.
- 5'-Methylthioadenosine <=> S-Methyl-5-thio-D-ribose 1-phosphate. 5'-Methylthioadenosine + Orthophosphate <=> Adenine + S-Methyl-5-thio-D-ribose 1-phosphate (R01402, EC 2.4.2.28). Catalysed by 5'-methylthioadenosine phosphorylase: Pars_0610, Pars_1752.
- S-Methyl-5-thio-D-ribose 1-phosphate <=> S-Methyl-5-thio-D-ribulose 1-phosphate (R04420, EC 5.3.1.23). Catalysed by methylthioribose-1-phosphate isomerase: Pars_0008.
- Cobyrinate <=> Cob(II)yrinate a,c diamide. Cobyrinate + 2 L-Glutamine + 2 ATP + 2 H2O <=> Cob(II)yrinate a,c diamide + 2 L-Glutamate + 2 ADP + 2 Orthophosphate (R05815, EC 6.3.5.11). Catalysed by cobyrinic acid a,c-diamide synthase: Pars_1220.
- L-2-Aminoadipate <=> 2-Oxoadipate. L-2-Aminoadipate + 2-Oxoglutarate <=> 2-Oxoadipate + L-Glutamate (R01939, EC 2.6.1.39). Catalysed by 2-aminoadipate transaminase: Pars_0147, Pars_1532.
- Hydrogenobyrinate <=> Hydrogenobyrinate a,c diamide. Hydrogenobyrinate + 2 L-Glutamine + 2 ATP + 2 H2O <=> Hydrogenobyrinate a,c diamide + 2 Orthophosphate + 2 L-Glutamate + 2 ADP (R05224, EC 6.3.5.9). Catalysed by cobyrinic acid a,c-diamide synthase: Pars_1220.
- alpha-D-Glucose 6-phosphate <=> beta-D-Glucose 6-phosphate (R02739, EC 5.3.1.9). Catalysed by glucose/mannose-6-phosphate isomerase: Pars_2130.
- L-Glutamate <=> L-Glutamyl-tRNA(Glu). tRNA(Glu) + L-Glutamate + ATP <=> L-Glutamyl-tRNA(Glu) + Diphosphate + AMP (R05578, EC 6.1.1.17). Catalysed by glutamyl-tRNA synthetase: Pars_1338.
- 2-Phosphoglycolate <=> Glycolate. 2-Phosphoglycolate + H2O <=> Glycolate + Orthophosphate (R01334, EC 3.1.3.18). Catalysed by phosphoglycolate phosphatase: Pars_0508; phosphoglycolate phosphatase: Pars_1965.
- Glycolate + Oxygen <=> Glyoxylate + Hydrogen peroxide (R00475, EC 1.1.3.15). Catalysed by glycolate dehydrogenase FAD-linked subunit: Pars_0490, Pars_2089; glycolate dehydrogenase FAD-binding subunit: Pars_0491; glycolate dehydrogenase iron-sulfur subunit: Pars_0492.
- Glyoxylate + L-Glutamate <=> 2-Oxoglutarate + Glycine. Glycine + 2-Oxoglutarate <=> Glyoxylate + L-Glutamate (R00372, EC 2.6.1.44, 2.6.1.-). Catalysed by alanine-glyoxylate transaminase / serine-glyoxylate transaminase / serine-pyruvate transaminase: Pars_1870; 2-aminoadipate transaminase: Pars_0147, Pars_1532.
- Glyoxylate <=> Glycine. L-Alanine + Glyoxylate <=> Pyruvate + Glycine (R00369, EC 2.6.1.44, 2.6.1.-). Catalysed by alanine-glyoxylate transaminase / serine-glyoxylate transaminase / serine-pyruvate transaminase: Pars_1870; 2-aminoadipate transaminase: Pars_0147, Pars_1532.
- 3-Ketoglutaryl-[acp] methyl ester <=> 3-Hydroxyglutaryl-[acp] methyl ester. 3-Ketoglutaryl-[acp] methyl ester + NADPH + H+ <=> 3-Hydroxyglutaryl-[acp] methyl ester + NADP+ (R10116, EC 1.1.1.100). Catalysed by 3-oxoacyl-[acyl-carrier protein] reductase: Pars_0047, Pars_2015, Pars_2207.
- 3-Ketopimeloyl-[acp] methyl ester <=> 3-Hydroxypimeloyl-[acp] methyl ester. 3-Ketopimeloyl-[acp] methyl ester + NADPH + H+ <=> 3-Hydroxypimeloyl-[acp] methyl ester + NADP+ (R10120, EC 1.1.1.100). Catalysed by 3-oxoacyl-[acyl-carrier protein] reductase: Pars_0047, Pars_2015, Pars_2207.
- Uridine <=> alpha-D-Ribose 1-phosphate. Uridine + Orthophosphate <=> Uracil + alpha-D-Ribose 1-phosphate (R01876, EC 2.4.2.3). Catalysed by uridine phosphorylase: Pars_1597.
- alpha-D-Ribose 1-phosphate <=> D-Ribose 1,5-bisphosphate. alpha-D-Ribose 1-phosphate + ATP <=> D-Ribose 1,5-bisphosphate + ADP (R13089, EC 2.7.1.239). Catalysed by alpha-D-ribose-1-phosphate 5-kinase (ATP): Pars_0078.
- D-Ribulose 1-phosphate <=> Glycerone phosphate. D-Ribulose 1-phosphate <=> Glycerone phosphate + Glycolaldehyde (R12696, EC 4.1.2.17). Catalysed by L-fuculose-phosphate aldolase: Pars_0814.
- Adenylyl-[sulfur-carrier protein] <=> Thiocarboxy-[sulfur-carrier protein]. [Enzyme]-S-sulfanylcysteine + Adenylyl-[sulfur-carrier protein] + Reduced acceptor <=> AMP + Thiocarboxy-[sulfur-carrier protein] + [Enzyme]-cysteine + Acceptor (R07461, EC 2.8.1.4). Catalysed by tRNA uracil 4-sulfurtransferase: Pars_1882.
- Demethylmenaquinol <=> Menaquinol. Demethylmenaquinol + S-Adenosyl-L-methionine <=> Menaquinol + S-Adenosyl-L-homocysteine (R09736, EC 2.1.1.163). Catalysed by demethylmenaquinone methyltransferase / 2-methoxy-6-polyprenyl-1,4-benzoquinol methylase: Pars_1549.
- 4-Hydroxybenzoate + all-trans-Polyprenyl diphosphate <=> 4-Hydroxy-3-polyprenylbenzoate. all-trans-Polyprenyl diphosphate + 4-Hydroxybenzoate <=> 4-Hydroxy-3-polyprenylbenzoate + Diphosphate (R05000, EC 2.5.1.39). Catalysed by 4-hydroxybenzoate polyprenyltransferase: Pars_1574.
- 4-Hydroxy-3-polyprenylbenzoate <=> 2-Polyprenylphenol. 2-Polyprenylphenol + CO2 <=> 4-Hydroxy-3-polyprenylbenzoate (R04985, EC 4.1.1.98). Catalysed by 4-hydroxy-3-polyprenylbenzoate decarboxylase: Pars_0705; flavin prenyltransferase: Pars_0614.
- 2-Methoxy-6-all-trans-polyprenyl-1,4-benzoquinol <=> 5-Methoxy-2-methyl-3-(all-trans-polyprenyl)benzene-1,4-diol. S-Adenosyl-L-methionine + 2-Methoxy-6-all-trans-polyprenyl-1,4-benzoquinol <=> S-Adenosyl-L-homocysteine + 5-Methoxy-2-methyl-3-(all-trans-polyprenyl)benzene-1,4-diol (R09737, EC 2.1.1.201). Catalysed by demethylmenaquinone methyltransferase / 2-methoxy-6-polyprenyl-1,4-benzoquinol methylase: Pars_1549.
- L-Aspartate 4-semialdehyde <=> (2S,4S)-4-Hydroxy-2,3,4,5-tetrahydrodipicolinate. L-Aspartate 4-semialdehyde + Pyruvate <=> (2S,4S)-4-Hydroxy-2,3,4,5-tetrahydrodipicolinate + H2O (R10147, EC 4.3.3.7). Catalysed by 4-hydroxy-tetrahydrodipicolinate synthase: Pars_0992.
- N-Succinyl-LL-2,6-diaminoheptanedioate <=> LL-2,6-Diaminoheptanedioate. N-Succinyl-LL-2,6-diaminoheptanedioate + H2O <=> Succinate + LL-2,6-Diaminoheptanedioate (R02734, EC 3.5.1.18). Catalysed by succinyl-diaminopimelate desuccinylase: Pars_1546.
- 3-Oxoadipyl-CoA <=> Succinyl-CoA. Succinyl-CoA + Acetyl-CoA <=> CoA + 3-Oxoadipyl-CoA (R00829, EC 2.3.1.16). Catalysed by acetyl-CoA acyltransferase: Pars_1071.
- Nicotinate D-ribonucleotide <=> Deamino-NAD+. ATP + Nicotinate D-ribonucleotide <=> Diphosphate + Deamino-NAD+ (R03005, EC 2.7.7.1). Catalysed by nicotinamide-nucleotide adenylyltransferase: Pars_0405, Pars_1824.
- Deamino-NAD+ <=> NAD+. ATP + Deamino-NAD+ + Ammonia <=> AMP + Diphosphate + NAD+ (R00189, EC 6.3.1.5). Catalysed by NAD+ synthase: Pars_0310, Pars_1020.
- L-Leucine <=> 4-Methyl-2-oxopentanoate. L-Leucine + 2-Oxoglutarate <=> 4-Methyl-2-oxopentanoate + L-Glutamate (R01090, EC 2.6.1.42). Catalysed by branched-chain amino acid aminotransferase: Pars_1721.
- Oxaloacetate <=> L-Aspartate. L-Aspartate + 2-Oxoglutarate <=> Oxaloacetate + L-Glutamate (R00355, EC 2.6.1.1). Catalysed by aspartate aminotransferase: Pars_1904, Pars_2040.
- Indoleglycerol phosphate <=> Indole. Indoleglycerol phosphate <=> Indole + D-Glyceraldehyde 3-phosphate (R02340, EC 4.2.1.20). Catalysed by tryptophan synthase alpha chain: Pars_1422; tryptophan synthase beta chain: Pars_1418.
- Nitric oxide <=> Nitrous oxide. 2 Nitric oxide + 2 Ferrocytochrome c + 2 H+ <=> Nitrous oxide + 2 Ferricytochrome c + H2O (R00294, EC 1.7.2.5). Catalysed by nitric oxide reductase subunit B: Pars_0502.
- Acetate <=> Acetyl-CoA. ATP + Acetate + CoA <=> AMP + Diphosphate + Acetyl-CoA (R00235, EC 6.2.1.1). Catalysed by acetyl-CoA synthetase: Pars_0948, Pars_1308.
- IMP <=> Inosine. IMP + H2O <=> Inosine + Orthophosphate (R01126, EC 3.1.3.5). Catalysed by 5'/3'-nucleotidase: Pars_0988, Pars_1952.
- AMP <=> Adenosine. AMP + H2O <=> Adenosine + Orthophosphate (R00183, EC 3.1.3.5). Catalysed by 5'/3'-nucleotidase: Pars_0988, Pars_1952.
- (S)-Malate <=> Glyoxylate. (S)-Malate + CoA <=> Acetyl-CoA + H2O + Glyoxylate (R00472, EC 2.3.3.9). Catalysed by malate synthase: Pars_0489.
- ADP-glucose <=> Amylose. ADP-glucose + Amylose <=> ADP + Amylose (R02421, EC 2.4.1.21). Catalysed by starch synthase: Pars_1878.
- L-Threonine <=> 2-Oxobutanoate. L-Threonine <=> 2-Oxobutanoate + Ammonia (R00996, EC 4.3.1.19). Catalysed by threonine dehydratase: Pars_1533.
- D-Fructose 6-phosphate <=> D-Glucosamine 6-phosphate. L-Glutamine + D-Fructose 6-phosphate <=> L-Glutamate + D-Glucosamine 6-phosphate (R00768, EC 2.6.1.16). Catalysed by glutamine---fructose-6-phosphate transaminase (isomerizing): Pars_1778.
- Dihydroisopentenyldehydrorhodopin <=> Isopentenyldehydrorhodopin. Dihydroisopentenyldehydrorhodopin + Acceptor <=> Isopentenyldehydrorhodopin + Reduced acceptor (R12708, EC 1.3.99.37). Catalysed by 1-hydroxy-2-isopentenylcarotenoid 3,4-desaturase: Pars_0409.
- Dihydrobisanhydrobacterioruberin <=> Bisanhydrobacterioruberin. Dihydrobisanhydrobacterioruberin + Acceptor <=> Bisanhydrobacterioruberin + Reduced acceptor (R12709, EC 1.3.99.37). Catalysed by 1-hydroxy-2-isopentenylcarotenoid 3,4-desaturase: Pars_0409.
- Ammonia <=> L-Glutamine. ATP + L-Glutamate + Ammonia <=> ADP + Orthophosphate + L-Glutamine (R00253, EC 6.3.1.2). Catalysed by glutamine synthetase: Pars_1098.
- (2R)-3-Sulfolactate <=> 3-Sulfopyruvate. (2R)-3-Sulfolactate + NAD+ <=> 3-Sulfopyruvate + NADH + H+ (R07136, EC 1.1.1.37). Catalysed by malate dehydrogenase: Pars_1571.
- L-Tyrosine <=> 3-(4-Hydroxyphenyl)pyruvate. L-Tyrosine + 2-Oxoglutarate <=> 3-(4-Hydroxyphenyl)pyruvate + L-Glutamate (R00734, EC 2.6.1.1, 2.6.1.9). Catalysed by aspartate aminotransferase: Pars_1904, Pars_2040; histidinol-phosphate aminotransferase: Pars_0120, Pars_0159.
- L-Aspartate <=> beta-Alanine. L-Aspartate <=> beta-Alanine + CO2 (R00489, EC 4.1.1.11). Catalysed by aspartate 1-decarboxylase: Pars_0404.
- 3-Oxopropanoate <=> Acetyl-CoA. 3-Oxopropanoate + CoA + NAD+ <=> Acetyl-CoA + CO2 + NADH + H+ (R00705, EC 1.2.1.18, 1.2.1.27). Catalysed by malonate-semialdehyde dehydrogenase (acetylating) / methylmalonate-semialdehyde dehydrogenase: Pars_0509.
- 3-Oxopropanoate <=> Acetyl-CoA. 3-Oxopropanoate + CoA + NADP+ <=> Acetyl-CoA + CO2 + NADPH + H+ (R00706, EC 1.2.1.18). Catalysed by malonate-semialdehyde dehydrogenase (acetylating) / methylmalonate-semialdehyde dehydrogenase: Pars_0509.
- Nitrate <=> Nitrite. Nitrite + Acceptor + H2O <=> Nitrate + Reduced acceptor (R00798, EC 1.7.99.-). Catalysed by nitrate reductase / nitrite oxidoreductase, alpha subunit: Pars_0499; nitrate reductase / nitrite oxidoreductase, beta subunit: Pars_0498.
- L-Serine <=> Pyruvate. L-Serine <=> Pyruvate + Ammonia (R00220, EC 4.3.1.19). Catalysed by threonine dehydratase: Pars_1533.
- 1D-myo-Inositol 3-phosphate <=> myo-Inositol. 1D-myo-Inositol 3-phosphate + H2O <=> myo-Inositol + Orthophosphate (R01187, EC 3.1.3.25). Catalysed by myo-inositol-1(or 4)-monophosphatase: Pars_0514, Pars_1799.
- (S)-1-Pyrroline-5-carboxylate <=> L-Proline. L-Proline + NADP+ <=> (S)-1-Pyrroline-5-carboxylate + NADPH + H+ (R01251, EC 1.5.1.2). Catalysed by pyrroline-5-carboxylate reductase: Pars_2117.
- UDP-alpha-D-galactose <=> UDP-glucose. UDP-glucose <=> UDP-alpha-D-galactose (R00291, EC 5.1.3.2). Catalysed by UDP-glucose 4-epimerase: Pars_0340, Pars_2113.
- (S)-1-Pyrroline-5-carboxylate <=> L-Proline. L-Proline + NAD+ <=> (S)-1-Pyrroline-5-carboxylate + NADH + H+ (R01248, EC 1.5.1.2). Catalysed by pyrroline-5-carboxylate reductase: Pars_2117.
- GMP <=> Guanosine. GMP + H2O <=> Guanosine + Orthophosphate (R01227, EC 3.1.3.5). Catalysed by 5'/3'-nucleotidase: Pars_0988, Pars_1952.
- Prephenate <=> Phenylpyruvate. Prephenate <=> Phenylpyruvate + H2O + CO2 (R01373, EC 4.2.1.51). Catalysed by prephenate dehydratase: Pars_0111.
- Phenylpyruvate <=> L-Phenylalanine. L-Phenylalanine + 2-Oxoglutarate <=> Phenylpyruvate + L-Glutamate (R00694, EC 2.6.1.1, 2.6.1.9). Catalysed by aspartate aminotransferase: Pars_1904, Pars_2040; histidinol-phosphate aminotransferase: Pars_0120, Pars_0159.
- Prephenate <=> 3-(4-Hydroxyphenyl)pyruvate. Prephenate + NAD+ <=> 3-(4-Hydroxyphenyl)pyruvate + CO2 + NADH + H+ (R01728, EC 1.3.1.12). Catalysed by prephenate dehydrogenase: Pars_2024.
- 4-Aminobutanoate <=> Succinate semialdehyde. 4-Aminobutanoate + 2-Oxoglutarate <=> Succinate semialdehyde + L-Glutamate (R01648, EC 2.6.1.19). Catalysed by 4-aminobutyrate aminotransferase: Pars_0176.
- Toluene <=> Benzyl alcohol. Benzyl alcohol + 2 Oxidized ferredoxin + H2O <=> Toluene + Oxygen + 2 Reduced ferredoxin + 2 H+ (R02550, EC 1.14.13.-). Catalysed by toluene monooxygenase system protein A: Pars_0546, Pars_0548; toluene monooxygenase system ferredoxin subunit: Pars_0544; toluene monooxygenase system protein D: Pars_0543; toluene monooxygenase system protein E: Pars_0542.
- L-Arogenate <=> L-Phenylalanine. L-Arogenate <=> L-Phenylalanine + H2O + CO2 (R00691, EC 4.2.1.51). Catalysed by prephenate dehydratase: Pars_0111.
- Sphingosine 1-phosphate <=> Ethanolamine phosphate. Sphingosine 1-phosphate <=> Ethanolamine phosphate + Hexadecenal (R06516, EC 4.1.2.27). Catalysed by sphinganine-1-phosphate aldolase: Pars_1500.
- Nitrate <=> Nitrite. Nitrate + Hydroquinone <=> Nitrite + Quinone + H2O (R09497, EC 1.7.5.1). Catalysed by nitrate reductase / nitrite oxidoreductase, alpha subunit: Pars_0499; nitrate reductase / nitrite oxidoreductase, beta subunit: Pars_0498.
- Starch <=> D-Glucose 1-phosphate. Starch + Orthophosphate <=> Amylose + D-Glucose 1-phosphate (R02111, EC 2.4.1.1). Catalysed by glycogen phosphorylase: Pars_1881; 4-alpha-glucanotransferase: Pars_0206.
- Hexadecanoic acid <=> Palmitoyl-CoA. ATP + Hexadecanoic acid + CoA <=> AMP + Palmitoyl-CoA + Diphosphate (R01280, EC 6.2.1.3). Catalysed by long-chain-fatty-acid---CoA ligase: Pars_0455.
- Ubiquinone + NADH + H+ => Ubiquinol + NAD+. Ubiquinone + NADH + H+ + 4 H+ <=> Ubiquinol + NAD+ + 4 H+ (R11945, EC 7.1.1.2). Catalysed by NADH-quinone oxidoreductase subunit C: Pars_1000; NADH-quinone oxidoreductase subunit H: Pars_0646, Pars_2275; NADH-quinone oxidoreductase subunit I: Pars_0647; NADH-quinone oxidoreductase subunit J: Pars_0648; NADH-quinone oxidoreductase subunit K: Pars_0649; NADH-quinone oxidoreductase subunit L: Pars_0651; NADH-quinone oxidoreductase subunit M: Pars_0650; NADH-quinone oxidoreductase subunit N: Pars_2280.
- D-Ribose 5-phosphate <=> 5-Phospho-alpha-D-ribose 1-diphosphate. ATP + D-Ribose 5-phosphate <=> AMP + 5-Phospho-alpha-D-ribose 1-diphosphate (R01049, EC 2.7.6.1). Catalysed by ribose-phosphate pyrophosphokinase: Pars_1347.
- Anthranilate <=> Catechol. Anthranilate + Oxygen + NADH + H+ <=> Catechol + Ammonia + CO2 + NAD+ (R00823, EC 1.14.12.1). Catalysed by anthranilate 1,2-dioxygenase ferredoxin component: Pars_0516, Pars_0539.
- Anthranilate <=> Catechol. Anthranilate + Oxygen + NADPH + H+ <=> Catechol + Ammonia + CO2 + NADP+ (R00825, EC 1.14.12.1). Catalysed by anthranilate 1,2-dioxygenase ferredoxin component: Pars_0516, Pars_0539.
- (Glc)3 (GlcNAc)2 (Man)9 (PP-Dol)1 + Protein asparagine <=> Dolichyl diphosphate + (Glc)3 (GlcNAc)2 (Man)9 (Asn)1. Protein asparagine + G00008 <=> Dolichyl diphosphate + G00009 (R05976, EC 2.4.99.18). Catalysed by dolichyl-diphosphooligosaccharide---protein glycosyltransferase: Pars_1781.
- ADP + Orthophosphate <=> ATP + H2O. ATP + H2O <=> ADP + Orthophosphate (R00086, EC 3.6.1.15). Catalysed by nucleoside-triphosphatase: Pars_1717.
- D-Ribose 5-phosphate + D-Glyceraldehyde 3-phosphate + L-Glutamine <=> Pyridoxal phosphate. D-Ribose 5-phosphate + D-Glyceraldehyde 3-phosphate + L-Glutamine <=> Pyridoxal phosphate + L-Glutamate + 3 H2O + Orthophosphate (R10089, EC 4.3.3.6). Catalysed by pyridoxal 5'-phosphate synthase pdxS subunit: Pars_0228; pyridoxal 5'-phosphate synthase pdxT subunit: Pars_0227.
- 3-Oxostearoyl-[acp] <=> (3R)-3-Hydroxyoctadecanoyl-[acyl-carrier protein]. 3-Oxostearoyl-[acp] + NADPH + H+ <=> (3R)-3-Hydroxyoctadecanoyl-[acyl-carrier protein] + NADP+ (R07763, EC 1.1.1.100). Catalysed by 3-oxoacyl-[acyl-carrier protein] reductase: Pars_0047, Pars_2015, Pars_2207.
- Retinol <=> Retinal. Retinol + NAD+ <=> Retinal + NADH + H+ (R02124, EC 1.1.1.1). Catalysed by alcohol dehydrogenase: Pars_0547; alcohol dehydrogenase, propanol-preferring: Pars_0547, Pars_0396.
- 3-Oxopropanoate <=> beta-Alanine. beta-Alanine + 2-Oxoglutarate <=> 3-Oxopropanoate + L-Glutamate (R00908, EC 2.6.1.19). Catalysed by 4-aminobutyrate aminotransferase: Pars_0176.
- Propanoyl-CoA <=> 2-Methylacetoacetyl-CoA. Propanoyl-CoA + Acetyl-CoA <=> CoA + 2-Methylacetoacetyl-CoA (R00927, EC 2.3.1.16). Catalysed by acetyl-CoA acyltransferase: Pars_1071.
- L-Glutamate <=> L-Glutamine. L-Glutamine + H2O <=> L-Glutamate + Ammonia (R00256, EC 3.5.1.2, 6.3.5.5). Catalysed by carbamoyl-phosphate synthase large subunit: Pars_0144; carbamoyl-phosphate synthase small subunit: Pars_0143; phosphoribosylformylglycinamidine synthase subunit PurQ / glutaminase: Pars_2182.
- 2-Oxoglutaramate <=> 2-Oxoglutarate. 2-Oxoglutaramate + H2O <=> 2-Oxoglutarate + Ammonia (R00269, EC 3.5.1.3). Catalysed by omega-amidase: Pars_1278.
- 2-Oxoglutarate <=> L-Glutamate. 2 L-Glutamate + NADP+ <=> L-Glutamine + 2-Oxoglutarate + NADPH + H+ (R00114, EC 1.4.1.13). Catalysed by glutamate synthase (NADPH) small chain: Pars_1365.
- 2-Oxoglutarate <=> L-Glutamate. L-Glutamate + NAD+ + H2O <=> 2-Oxoglutarate + Ammonia + NADH + H+ (R00243, EC 1.4.1.2). Catalysed by glutamate dehydrogenase: Pars_1871.
- (4R)-4-Hydroxy-2-oxoglutarate <=> L-erythro-4-Hydroxyglutamate. L-erythro-4-Hydroxyglutamate + 2-Oxoglutarate <=> (4R)-4-Hydroxy-2-oxoglutarate + L-Glutamate (R05052, EC 2.6.1.1). Catalysed by aspartate aminotransferase: Pars_1904, Pars_2040.
- Glyoxylate <=> Glycolate. Glycolate + Acceptor <=> Glyoxylate + Reduced acceptor (R00476, EC 1.1.99.14). Catalysed by glycolate dehydrogenase FAD-linked subunit: Pars_0490, Pars_2089; glycolate dehydrogenase FAD-binding subunit: Pars_0491; glycolate dehydrogenase iron-sulfur subunit: Pars_0492.
- L-Serine + Glyoxylate <=> Glycine + Hydroxypyruvate. L-Serine + Pyruvate <=> Hydroxypyruvate + L-Alanine (R00585, EC 2.6.1.51). Catalysed by alanine-glyoxylate transaminase / serine-glyoxylate transaminase / serine-pyruvate transaminase: Pars_1870.
- Ammonia <=> Carbamoyl phosphate. ATP + Ammonia + HCO3- <=> ADP + Carbamoyl phosphate + H2O (R00150, EC 2.7.2.2). Catalysed by carbamate kinase: Pars_0659.
- Acetate <=> Acetyl-CoA. ATP + Acetate + CoA <=> ADP + Acetyl-CoA + Orthophosphate (R00229, EC 6.2.1.13). Catalysed by acetate---CoA ligase (ADP-forming) subunit alpha: Pars_0977, Pars_1804; acetate---CoA ligase (ADP-forming) subunit beta: Pars_1805.
- Acetate <=> Acetyl adenylate. ATP + Acetate <=> Diphosphate + Acetyl adenylate (R00316, EC 6.2.1.1). Catalysed by acetyl-CoA synthetase: Pars_0948, Pars_1308.
- Acetyl adenylate <=> Acetyl-CoA. Acetyl adenylate + CoA <=> AMP + Acetyl-CoA (R00236, EC 6.2.1.1). Catalysed by acetyl-CoA synthetase: Pars_0948, Pars_1308.
- (S)-Lactate <=> Lactoyl-CoA. Lactoyl-CoA + Propanoate <=> (S)-Lactate + Propanoyl-CoA (R01449, EC 2.8.3.1). Catalysed by propionate CoA-transferase: Pars_0887.
- Acetyl phosphate <=> Acetate. Acetyl phosphate + H2O <=> Acetate + Orthophosphate (R00317, EC 3.6.1.7). Catalysed by acylphosphatase: Pars_0109, Pars_0300.
- Pyruvate <=> Acetyl-CoA. Pyruvate + CoA + NAD+ <=> Acetyl-CoA + CO2 + NADH + H+ (R00209, EC 1.2.1.104). Catalysed by pyruvate dehydrogenase E1 component subunit alpha: Pars_1189; pyruvate dehydrogenase E1 component subunit beta: Pars_1188; pyruvate dehydrogenase E2 component (dihydrolipoyllysine-residue acetyltransferase): Pars_1187.
- L-Cysteate <=> 3-Sulfopyruvate. L-Cysteate + 2-Oxoglutarate <=> 3-Sulfopyruvate + L-Glutamate (R02433, EC 2.6.1.1). Catalysed by aspartate aminotransferase: Pars_1904, Pars_2040.
- Pyruvate <=> Mercaptopyruvate. Mercaptopyruvate + Thioredoxin <=> Hydrogen sulfide + Pyruvate + Thioredoxin disulfide (R03105, EC 2.8.1.2). Catalysed by thiosulfate/3-mercaptopyruvate sulfurtransferase: Pars_0899.
- 3-Sulfinylpyruvate <=> 3-Sulfino-L-alanine. 3-Sulfino-L-alanine + 2-Oxoglutarate <=> 3-Sulfinylpyruvate + L-Glutamate (R02619, EC 2.6.1.1). Catalysed by aspartate aminotransferase: Pars_1904, Pars_2040.
- Mercaptopyruvate <=> L-Cysteine. L-Cysteine + 2-Oxoglutarate <=> Mercaptopyruvate + Glutamate (R00896, EC 2.6.1.1). Catalysed by aspartate aminotransferase: Pars_1904, Pars_2040.
- Phosphoenolpyruvate <=> Pyruvate. Nucleoside triphosphate + Pyruvate <=> NDP + Phosphoenolpyruvate (R02320, EC 2.7.1.40). Catalysed by pyruvate kinase: Pars_0063.
- D-Glutamate <=> D-Glutamine. D-Glutamine + H2O <=> D-Glutamate + Ammonia (R01579, EC 3.5.1.2). Catalysed by phosphoribosylformylglycinamidine synthase subunit PurQ / glutaminase: Pars_2182.
